# Cardiolipin Biosynthesis CL(22:6(4Z,7Z,10Z,13Z,16Z,19Z)/16:0/18:2(9Z,12Z)/22:5(4Z,7Z,10Z,13Z,16Z)) (SMP0683885)

Organism: Rattus norvegicus
Category: Metabolite Pathway / Metabolic

## Summary
Cardiolipin (CL) is an important component of the inner mitochondrial membrane where it constitutes about 20% of the total lipid composition. It is essential for the optimal function of numerous enzymes that are involved in mitochondrial energy metabolism (Wikipedia). Cardiolipin biosynthesis occurs mainly in the mitochondria, but there also exists an alternative synthesis route for CDP-diacylglycerol that takes place in the endoplasmic reticulum. This second route may supplement this pathway. All membrane-localized enzymes are coloured dark green in the image. First, dihydroxyacetone phosphate (or glycerone phosphate) from glycolysis is used by the cytosolic enzyme glycerol-3-phosphate dehydrogenase [NAD(+)] to synthesize sn-glycerol 3-phosphate. Second, the mitochondrial outer membrane enzyme glycerol-3-phosphate acyltransferase esterifies an acyl-group to the sn-1 position of sn-glycerol 3-phosphate to form 1-acyl-sn-glycerol 3-phosphate (lysophosphatidic acid or LPA). Third, the enzyme 1-acyl-sn-glycerol-3-phosphate acyltransferase converts LPA into phosphatidic acid (PA or 1,2-diacyl-sn-glycerol 3-phosphate) by esterifying an acyl-group to the sn-2 position of the glycerol backbone. PA is then transferred to the inner mitochondrial membrane to continue cardiolipin synthesis. Fourth, magnesium-dependent phosphatidate cytidylyltransferase catalyzes the conversion of PA into CDP-diacylglycerol. Fifth, CDP-diacylglycerol--glycerol-3-phosphate 3-phosphatidyltransferase synthesizes phosphatidylglycerophosphate (PGP). Sixth, phosphatidylglycerophosphatase and protein-tyrosine phosphatase dephosphorylates PGP to form phosphatidylglycerol (PG). Last, cardiolipin synthase catalyzes the synthesis of cardiolipin by transferring a phosphatidyl group from a second CDP-diacylglycerol to PG. It requires a divalent metal cation cofactor.

## References
PMID 15057822, PMID 22673903, PMID 15489334, PMID 15632090